Protein export - Chelativorans sp. BNC1
KEGG pathway mes03060
Organism: Chelativorans sp. BNC1 (Prokaryotes > Bacteria > Alphaproteobacteria > Chelativorans)
Genes are placed on KEGG's reference pathway by orthology. The organism may not use every step.
Class: Genetic Information Processing > Folding, sorting and degradation

The protein export is the active transport of proteins from the cytoplasm to the exterior of the cell, or to the periplasmic compartment in Gram-negative bacteria. The sec dependent pathway is the general protein export system that transports newly synthesized proteins into or across the cell membrane. The translocation channel is formed from a conserved trimeric membrane protein complex, called the Sec61/SecY complex. The twin-arginine translocation (Tat) pathway is another protein transport system that transports folded proteins in bacteria, archaea, and chloroplasts. Many Tat systems comprise three functionally different membrane proteins, TatA, TatB, and TatC, but TatA and TatE seem to have overlapping functions, with TatA having by far the more important role.

Genes:
* Meso_1658: protein translocase subunit secY/sec61 alpha [K03076]
* Meso_1825: protein translocase subunit secE/sec61 gamma [K03073]
* Meso_1635: protein translocase subunit secG [K03075]
* Meso_1796: protein translocase subunit secD [K12257]
* Meso_1797: protein translocase subunit yajC [K03210]
* Meso_0376: protein translocase subunit yidC [K03217]
* Meso_3014: protein translocase subunit secA [K03070; EC 7.4.2.8]
* Meso_3483: protein translocase subunit secB [K03071]
* Meso_3341: signal recognition particle subunit FFH/SRP54 (srp54) [K03106; EC 3.6.5.4]
* Meso_R0068: SRP RNA [K01983]
* Meso_3389: signal recognition particle-docking protein FtsY [K03110]
* Meso_1806: twin-arginine translocation protein, TatA/E family subunit [K03116]
* Meso_1805: twin-arginine translocation protein, TatB subunit [K03117]
* Meso_1804: Sec-independent protein translocase TatC [K03118]
* Meso_0949: signal peptidase I. Serine peptidase. MEROPS family S26A [K03100; EC 3.4.21.89]
* Meso_3678: signal peptidase II. Aspartic peptidase. MEROPS family A08 [K03101; EC 3.4.23.36]
* Meso_4211: signal peptidase II, Aspartic peptidase, MEROPS family A08 [K03101; EC 3.4.23.36]
* Meso_4414: signal peptidase II, Aspartic peptidase, MEROPS family A08 [K03101; EC 3.4.23.36]
* Meso_4439: signal peptidase II, Aspartic peptidase, MEROPS family A08 [K03101; EC 3.4.23.36]
